Galactose Metabolism in an organism or community that the file does not name
Subsystem of mmc11 (pvilaca/metabolicmodels), a genome-scale metabolic model of an organism or community that the file does not name. It holds 5 reactions and 5 genes.

1. dgd
   D-Glucose + Nicotinamide adenine dinucleotide-oxidized ⇌ D-galactono-1,4-lactone + Nicotinamide adenine dinucleotide-reduced + H  (cytoplasm)
   Genes: xcc-b100_3611

2. lac
   D-galactono-1,4-lactone ⇌ D-galactonate  (cytoplasm)
   Genes: xcc-b100_2516

3. dgoD
   D-galactonate ⇌ 2-Dehydro-3-deoxy-D-galactonate  (cytoplasm)
   Genes: xcc-b100_2515

4. dgoK
   2-Dehydro-3-deoxy-D-galactonate + ATP ⇌ 2-Dehydro-3-deoxy-D-galactonate-6-phosphate + ADP  (cytoplasm)
   Genes: xcc-b100_2517

5. dgoA
   2-Dehydro-3-deoxy-D-galactonate-6-phosphate ⇌ Pyruvate + D-Glyceraldehyde-3-phosphate  (cytoplasm)
   Genes: xcc-b100_2514

Genes: xcc-b100_3611, xcc-b100_2516, xcc-b100_2515, xcc-b100_2517, xcc-b100_2514